Glycolysis / Gluconeogenesis in Toxoplasma gondii ME49
Subsystem of model (BioSystemsUM/merlinv4_paper), a genome-scale metabolic model of Toxoplasma gondii ME49. It holds 15 reactions and 15 genes.
The model file names no subsystems; reactions are grouped by the subsystem or pathway that their identifiers have in BiGG, VMH, KEGG or MetaCyc, so a group may be only a fragment of its pathway.

1. CoenzymeA+Nicotinamideadeninedinucleotide+Pyruvate=>CO2CO2+Nicotinamideadeninedinucleotide-reduced+Acetyl-CoA, EC 1.2.4.1, 2.3.1.12, 1.2.1.51, 1.8.1.4
   Coenzyme A_C21H32N7O16P3S + Nicotinamide adenine dinucleotide_C21H26N7O14P2 + Pyruvate_C3H3O3 → CO2 CO2_CO2 + Acetyl-CoA_C23H34N7O17P3S + Nicotinamide adenine dinucleotide - reduced_C21H27N7O14P2  (9)
   Genes: TGME49_314400

2. Phosphoenolpyruvate+ADPC10H12N5O10P2+H+=>ATPC10H12N5O13P3+Pyruvate, EC 2.7.1.40
   ADP C10H12N5O10P2_C10H12N5O10P2 + Phosphoenolpyruvate_C3H2O6P + H+_H → ATP C10H12N5O13P3_C10H12N5O13P3 + Pyruvate_C3H3O3  (7)
   Genes: PYKII [TGME49_299070]

3. H2OH2O+D-Fructose1,6-bisphosphate=>D-Fructose6-phosphate+Phosphate, EC 3.1.3.11
   H2O H2O_H2O + D-Fructose 1,6-bisphosphate_C6H10O12P2 → Phosphate_HO4P + D-Fructose 6-phosphate_C6H11O9P  (4)
   Genes: TGME49_222910

4. BetaDglucose6phosphateC6H11O9P<=>D-Fructose6-phosphate, EC 5.3.1.9
   Beta D glucose 6 phosphate C6H11O9P_C6H11O9P ⇌ D-Fructose 6-phosphate_C6H11O9P  (4)
   Genes: GPI [TGME49_283780]

5. D-Glucose6-phosphate<=>D-Fructose6-phosphate, EC 5.3.1.9
   D-Glucose 6-phosphate_C6H11O9P ⇌ D-Fructose 6-phosphate_C6H11O9P  (4)
   Genes: GPI [TGME49_283780]

6. Nicotinamideadeninedinucleotide+Glyceraldehyde3-phosphate+Phosphate<=>H++3-Phospho-D-glyceroylphosphate+Nicotinamideadeninedinucleotide-reduced, EC 1.2.1.59, 1.2.1.12
   Phosphate_HO4P + Glyceraldehyde 3-phosphate_C3H5O6P + Nicotinamide adenine dinucleotide_C21H26N7O14P2 ⇌ 3-Phospho-D-glyceroyl phosphate_C3H4O10P2 + Nicotinamide adenine dinucleotide - reduced_C21H27N7O14P2 + H+_H  (4)
   Genes: GAPDH1 [TGME49_289690]

7. 3-Phospho-D-glycerate+ATPC10H12N5O13P3<=>3-Phospho-D-glyceroylphosphate+ADPC10H12N5O10P2, EC 2.7.2.3
   ATP C10H12N5O13P3_C10H12N5O13P3 + 3-Phospho-D-glycerate_C3H4O7P ⇌ ADP C10H12N5O10P2_C10H12N5O10P2 + 3-Phospho-D-glyceroyl phosphate_C3H4O10P2  (4)
   Genes: PGKI [TGME49_318230]

8. 3-Phospho-D-glyceroylphosphate+H2OH2O=>3-Phospho-D-glycerate+H++Phosphate, EC 3.6.1.7
   H2O H2O_H2O + 3-Phospho-D-glyceroyl phosphate_C3H4O10P2 → Phosphate_HO4P + 3-Phospho-D-glycerate_C3H4O7P + H+_H  (4)
   Genes: TGME49_258940

9. D-Glycerate2-phosphate<=>3-Phospho-D-glycerate, EC 5.4.2.11, 5.4.2.12, 5.4.2.1
   D-Glycerate 2-phosphate_C3H4O7P ⇌ 3-Phospho-D-glycerate_C3H4O7P  (4)
   Genes: TGME49_222910

10. D-Fructose1,6-bisphosphate<=>Glyceraldehyde3-phosphate+Dihydroxyacetonephosphate, EC 4.1.2.13
   D-Fructose 1,6-bisphosphate_C6H10O12P2 ⇌ Glyceraldehyde 3-phosphate_C3H5O6P + Dihydroxyacetone phosphate_C3H5O6P  (4)
   Genes: TGME49_236050 and TGME49_321900 and TGME49_236040

11. Dihydroxyacetonephosphate<=>Glyceraldehyde3-phosphate, EC 5.3.1.1
   Dihydroxyacetone phosphate_C3H5O6P ⇌ Glyceraldehyde 3-phosphate_C3H5O6P  (4)
   Genes: TPI-I [TGME49_225930]

12. 23DisphosphoDglycerateC3H3O10P2+H2OH2O=>3-Phospho-D-glycerate+Phosphate
   H2O H2O_H2O + 2 3 Disphospho D glycerate C3H3O10P2_C3H3O10P2 → Phosphate_HO4P + 3-Phospho-D-glycerate_C3H4O7P  (4)
   Genes: TGME49_222910

13. D-Glycerate2-phosphate<=>H2OH2O+Phosphoenolpyruvate, EC 4.2.1.11
   D-Glycerate 2-phosphate_C3H4O7P ⇌ H2O H2O_H2O + Phosphoenolpyruvate_C3H2O6P  (4)
   Genes: TGME49_268850 and TGME49_268860

14. D-Glucose+ATPC10H12N5O13P3=>D-Glucose6-phosphate+H++ADPC10H12N5O10P2, EC 2.7.1.2, 2.7.1.1
   ATP C10H12N5O13P3_C10H12N5O13P3 + D-Glucose_C6H12O6 → ADP C10H12N5O10P2_C10H12N5O10P2 + H+_H + D-Glucose 6-phosphate_C6H11O9P  (4)
   Genes: TGME49_265450

15. D-Glucose6-phosphate+H2OH2O=>D-Glucose+Phosphate, EC 3.1.3.9, 3.1.3.58
   H2O H2O_H2O + D-Glucose 6-phosphate_C6H11O9P → Phosphate_HO4P + D-Glucose_C6H12O6  (4)
   Genes: TGME49_209870

Genes: TGME49_314400, PYKII, TGME49_222910, TGME49_236050, TGME49_321900, TGME49_236040, GAPDH1, GPI, TGME49_265450, TPI-I, PGKI, TGME49_209870, TGME49_258940, TGME49_268850, TGME49_268860